Organism: Mus musculus
Category: Metabolite Pathway / Metabolic

Description:
A triglyceride (TG, triacylglycerol, TAG, or triacylglyceride) is an ester derived from glycerol and three fatty acids. Triglycerides are the main constituents of body fat in humans and other animals, as well as vegetable fat. They are also present in the blood to enable the bidirectional transference of adipose fat and blood glucose from the liver, and are a major component of human skin oils. (Wikipedia) De novo biosynthesis of triglycerides is also known as the phosphatidic acid pathway, and it is mainly associated with the liver and adipose tissue. All membrane-localized enzymes are coloured dark green in the image. First, dihydroxyacetone phosphate (or glycerone phosphate) from glycolysis is used by the cytosolic enzyme glycerol-3-phosphate dehydrogenase [NAD(+)] to synthesize sn-glycerol 3-phosphate. Second, the mitochondrial outer membrane enzyme glycerol-3-phosphate acyltransferase esterifies an acyl-group to the sn-1 position of sn-glycerol 3-phosphate to form 1-acyl-sn-glycerol 3-phosphate (lysophosphatidic acid or LPA). The next three steps are localized to the endoplasmic reticulum membrane. The enzyme 1-acyl-sn-glycerol-3-phosphate acyltransferase converts LPA into phosphatidic acid (1,2-diacyl-sn-glycerol 3-phosphate) by esterifying an acyl-group to the sn-2 position of the glycerol backbone. Next, magnesium-dependent phosphatidate phosphatase catalyzes the conversion of phosphatidic acid into diacylglycerol. Last, the enzyme diacylglycerol O-acyltransferase synthesizes triacylglycerol from diacylglycerol and a fatty acyl-CoA.

Reactions among these elements:
1. Dihydroxyacetone phosphate + NADH => Glycerol 3-phosphate + NAD; enzyme: Glycerol-3-phosphate dehydrogenase [NAD(+)], cytoplasmic (Gpd1)
2. Decanoyl-CoA + Glycerol 3-phosphate => Coenzyme A + LysoPA(10:0/0:0); enzyme: Glycerol-3-phosphate acyltransferase (Gpam), glycerol-3-phosphate acyltransferase
3. LysoPA(10:0/0:0) + Isododecanoyl-CoA => Coenzyme A + PA(10:0/i-12:0); enzyme: 1-Acyl-sn-glycerol-3-phosphate acyltransferase (Agpat2)
4. PA(10:0/i-12:0) + Water => DG(10:0/i-12:0/0:0) + Phosphate; enzyme: Phosphatidate phosphatase (Lpin1)
5. DG(10:0/i-12:0/0:0) + Stearoyl-CoA => TG(10:0/i-12:0/18:0) + Coenzyme A; enzyme: Diacylglycerol O-acyltransferase

Proteins:
Glycerol-3-phosphate dehydrogenase [NAD(+)], cytoplasmic (Gpd1, P13707); Glycerol-3-phosphate dehydrogenase [NAD(+)], cytoplasmic (Gpd1, Q5DTS5); Glycerol-3-phosphate acyltransferase; 1-acyl-sn-glycerol-3-phosphate acyltransferase

Genes in the diagram:
Gpam, Agpat1, Lpin1, Dgat1

Metabolites:
Coenzyme A; Decanoyl-CoA; DG(10:0/i-12:0/0:0); Dihydroxyacetone phosphate; Glycerol 3-phosphate; Hydrogen Ion; Isododecanoyl-CoA; LysoPA(10:0/0:0); NAD; NADH; PA(10:0/i-12:0); Phosphate; Stearoyl-CoA; TG(10:0/i-12:0/18:0); Water

References:
PMID 3027100, PMID 3755721, PMID 3015943, PMID 1721057, PMID 16682971, PMID 16141072, PMID 9299423, PMID 14656967, PMID 15367102, PMID 11792863, PMID 11138012, PMID 9789033

Pathway: De Novo Triacylglycerol Biosynthesis TG(10:0/i-12:0/18:0) (SMP0139661)